Pathway: Monobactam biosynthesis - Parageobacillus thermoglucosidasius DSM 2542
KEGG pathway ptl00261
Organism: Parageobacillus thermoglucosidasius DSM 2542 (Prokaryotes > Bacteria > Bacilli > Parageobacillus)
Genes are placed on KEGG's reference pathway by orthology. The organism may not use every step.
Class: Metabolism > Biosynthesis of other secondary metabolites

Monobactams are beta-lactam antibiotics containing a monocyclic beta-lactam nucleus, which is structurally different from penicillin and cephalosporin core structures with another fused ring. This diagram shows biosynthesis of nocardicin A, a naturally occurring monobactam, via the pentapeptide formed by condensation of L-4-hydroxyphenylglycine (L-pHPG), L-arginine and L-serine. Other naturally occurring monobactams are also shown but the biosynthetic pathway is not yet fully characterized. Sulfazecin and other 3-aminomonobactamic acid derivatives are derived from serine or threonine, and tabtoxinine-beta-lactam is a phytotoxin. Aztreonam, a synthetic monobactam originally isolated as SQ 26,180 from Chromobacterium violaceum, is the first clinically used monobactam.

Reactions:
- L-4-Hydroxyphenylglycine + L-Arginine + L-Serine => Nocardicin G. 5 ATP + 3 L-4-Hydroxyphenylglycine + L-Arginine + L-Serine + H2O <=> 5 AMP + 5 Diphosphate + Nocardicin G + L-4-Hydroxyphenylglycyl-L-arginine (R10880). Catalysed by MbtH protein: AOT13_02020.
- L-Aspartate => 4-Phospho-L-aspartate. ATP + L-Aspartate <=> ADP + 4-Phospho-L-aspartate (R00480, EC 2.7.2.4). Catalysed by aspartate kinase: AOT13_01615, AOT13_09365, AOT13_17805.
- Sulfate => Adenylyl sulfate. ATP + Sulfate <=> Diphosphate + Adenylyl sulfate (R00529, EC 2.7.7.4). Catalysed by sulfate adenylyltransferase: sat (AOT13_05585).
- Pyruvate + L-Aspartate 4-semialdehyde => (2S,4S)-4-Hydroxy-2,3,4,5-tetrahydrodipicolinate. L-Aspartate 4-semialdehyde + Pyruvate <=> (2S,4S)-4-Hydroxy-2,3,4,5-tetrahydrodipicolinate + H2O (R10147, EC 4.3.3.7). Catalysed by 4-hydroxy-tetrahydrodipicolinate synthase: AOT13_00530, AOT13_09370.
- (2S,4S)-4-Hydroxy-2,3,4,5-tetrahydrodipicolinate => 2,3,4,5-Tetrahydrodipicolinate. 2,3,4,5-Tetrahydrodipicolinate + NAD+ + H2O <=> (2S,4S)-4-Hydroxy-2,3,4,5-tetrahydrodipicolinate + NADH + H+ (R04198, EC 1.17.1.8). Catalysed by 4-hydroxy-tetrahydrodipicolinate reductase: AOT13_15475.
- (2S,4S)-4-Hydroxy-2,3,4,5-tetrahydrodipicolinate => 2,3,4,5-Tetrahydrodipicolinate. 2,3,4,5-Tetrahydrodipicolinate + NADP+ + H2O <=> (2S,4S)-4-Hydroxy-2,3,4,5-tetrahydrodipicolinate + NADPH + H+ (R04199, EC 1.17.1.8). Catalysed by 4-hydroxy-tetrahydrodipicolinate reductase: AOT13_15475.

Other genes on the map:
- AOT13_09360: aspartate-semialdehyde dehydrogenase [K00133; EC 1.2.1.11]
